DNA replication - Granulibacter bethesdensis CGDNIH4
KEGG pathway gbs03030
Organism: Granulibacter bethesdensis CGDNIH4 (Prokaryotes > Bacteria > Alphaproteobacteria > Granulibacter)
Derived from the reference map by orthology, which does not show that the pathway is active here.
Class: Genetic Information Processing > Replication and repair

A complex network of interacting proteins and enzymes is required for DNA replication. Generally, DNA replication follows a multistep enzymatic pathway. At the DNA replication fork, a DNA helicase (DnaB or MCM complex) precedes the DNA synthetic machinery and unwinds the duplex parental DNA in cooperation with the SSB or RPA. On the leading strand, replication occurs continuously in a 5 to 3 direction, whereas on the lagging strand, DNA replication occurs discontinuously by synthesis and joining of short Okazaki fragments. In prokaryotes, the leading strand replication apparatus consists of a DNA polymerase (pol III core), a sliding clamp (beta), and a clamp loader (gamma delta complex). The DNA primase (DnaG) is needed to form RNA primers. Normally, during replication of the lagging-strand DNA template, an RNA primer is removed either by an RNase H or by the 5 to 3 exonuclease activity of DNA pol I, and the DNA ligase joins the Okazaki fragments. In eukaryotes, three DNA polymerases (alpha, delta, and epsilon) have been identified. DNA primase forms a permanent complex with DNA polymerase alpha. PCNA and RFC function as a clamp and a clamp loader. FEN 1 and RNase H1 remove the RNA from the Okazaki fragments and DNA ligase I joins the DNA.

## Genes
  GbCGDNIH4_2142: DNA polymerase III, epsilon chain [K02342; EC 2.7.7.7]
  GbCGDNIH4_1280: DNA polymerase III alpha subunit [K02337; EC 2.7.7.7]
  GbCGDNIH4_0261: DNA polymerase III subunit gamma/tau [K02343; EC 2.7.7.7]
  GbCGDNIH4_1076: DNA polymerase III, delta' subunit [K02341; EC 2.7.7.7]
  GbCGDNIH4_0007: DNA polymerase III, delta subunit [K02340; EC 2.7.7.7]
  GbCGDNIH4_2203: DNA polymerase III, chi subunit [K02339; EC 2.7.7.7]
  GbCGDNIH4_0319: DNA polymerase III, beta chain [K02338; EC 2.7.7.7]
  GbCGDNIH4_2217: Replicative DNA helicase [K02314; EC 5.6.2.3]
  GbCGDNIH4_2285: DNA primase [K02316; EC 2.7.7.101]
  GbCGDNIH4_1220: Single-strand DNA binding protein [K03111]
  GbCGDNIH4_1877: Ribonuclease HI [K03469; EC 3.1.26.4]
  GbCGDNIH4_1858: Ribonuclease HII [K03470; EC 3.1.26.4]
  GbCGDNIH4_1965: DNA polymerase I [K02335; EC 2.7.7.7]
  GbCGDNIH4_0419: NAD-dependent DNA ligase [K01972; EC 6.5.1.2]
